Biosynthesis of unsaturated fatty acids in an organism or community that the file does not name
Subsystem of kegg_model (ArnaudBelcour/kegg2bipartitegraph), a genome-scale metabolic model of an organism or community that the file does not name. It holds 51 reactions and 26 genes.

reaction | equation | compartment | EC | gene rule | PMID
(11Z,14Z)-icosadienoyl-CoA,ferrocytochrome b5:oxygen oxidoreductase (8,9 cis-dehydrogenating) | (11Z,14Z)-Icosadienoyl-CoA + 2 Ferrocytochrome b5 + Oxygen + 2 H+ -> 8,11,14-Eicosatrienoyl-CoA + 2 Ferricytochrome b5 + 2 H2O | cytosol | - | K10226 | -
8,11,14-eicosatrienoyl-CoA,ferrocytochrome-b5:oxygen oxidoreductase (5,6-cis-dehydrogenating) | 8,11,14-Eicosatrienoyl-CoA + 2 Ferrocytochrome b5 + Oxygen + 2 H+ -> Arachidonyl-CoA + 2 Ferricytochrome b5 + 2 H2O | cytosol | - | K10224 | -
rxn11718 | Arachidonyl-CoA + H2O -> CoA + Arachidonate | cytosol | - | K01068 | -
rxn11717 | 8,11,14-Eicosatrienoyl-CoA + H2O -> CoA + Dihomo-gamma-linolenate | cytosol | - | K01068 | -
rxn11723 | Tetracosenoyl-CoA + H2O -> CoA + (15Z)-Tetracosenoic acid | cytosol | - | - | -
(11Z,14Z,17Z)-icosatrienoyl-CoA,ferrocytochrome-b5:oxygen oxidoreductase (8,9 cis-dehydrogenating) | (11Z,14Z,17Z)-Icosatrienoyl-CoA + 2 Ferrocytochrome b5 + Oxygen + 2 H+ -> (8Z,11Z,14Z,17Z)-Icosatetraenoyl-CoA + 2 Ferricytochrome b5 + 2 H2O | cytosol | - | K10226 | -
(8Z,11Z,14Z,17Z)-icosatetraenoyl-CoA,ferrocytochrome-b5:oxygen oxidoreductase (5,6-cis-dehydrogenating) | (8Z,11Z,14Z,17Z)-Icosatetraenoyl-CoA + 2 Ferrocytochrome b5 + Oxygen + 2 H+ -> (5Z,8Z,11Z,14Z,17Z)-Icosapentaenoyl-CoA + 2 Ferricytochrome b5 + 2 H2O | cytosol | - | K10224 | -
(5Z,8Z,11Z,14Z,17Z)-icosapentaenoyl-CoA hydrolase | (5Z,8Z,11Z,14Z,17Z)-Icosapentaenoyl-CoA + H2O -> CoA + (5Z,8Z,11Z,14Z,17Z)-Icosapentaenoic acid | cytosol | - | K01068 | -
(3R,6Z,9Z,12Z,15Z,18Z,21Z)-3-hydroxytetracosahexaenoyl-CoA:NAD+ oxidoreductase | (3R,6Z,9Z,12Z,15Z,18Z,21Z)-3-Hydroxytetracosahexaenoyl-CoA + NAD+ -> (6Z,9Z,12Z,15Z,18Z,21Z)-3-Oxotetracosahexaenoyl-CoA + NADH + H+ | cytosol | - | K12405 | -
rxn07572 | Malonyl-CoA + Palmitoyl-CoA -> 3-Oxostearoyl-CoA + CoA + CO2 | cytosol | - | K10203 or K10245 or K10246 | -
3-hydroxyoctadecanoyl-CoA:NADP+ oxidoreductase | 3-Oxostearoyl-CoA + NADPH + H+ -> 3-Hydroxyoctadecanoyl-CoA + NADP+ | cytosol | - | K10251 | -
enoyl-coa hydratase (c18:0) | 3-Hydroxyoctadecanoyl-CoA -> (2E)-Octadecenoyl-CoA + H2O | cytosol | - | K10703 | -
octadecanoyl-CoA:NADP+ trans-2-oxidoreductase | (2E)-Octadecenoyl-CoA + NADPH + H+ -> Stearoyl-CoA + NADP+ | cytosol | - | K10258 | -
steroyl-CoA,hydrogen-donor:oxygen oxidoreductase | Stearoyl-CoA + 2 Ferrocytochrome b5 + Oxygen + 2 H+ -> Oleoyl-CoA + 2 Ferricytochrome b5 + 2 H2O | cytosol | - | K00507 | -
oleoyl-CoA,ferrocytochrome-b5:oxygen oxidoreductase (12,13 cis-dehydrogenating) | Oleoyl-CoA + 2 Ferrocytochrome b5 + Oxygen + 2 H+ -> Linoleoyl-CoA + 2 Ferricytochrome b5 + 2 H2O | cytosol | - | K10256 | -
linoleoyl-CoA hydrolase | Linoleoyl-CoA + H2O -> CoA + Linoleate | cytosol | - | K01068 or K17360 | -
linoleoyl-CoA,ferrocytochrome b5:oxygen oxidoreductase (6,7 cis-dehydrogenating) | Linoleoyl-CoA + 2 Ferrocytochrome b5 + Oxygen + 2 H+ -> gamma-Linolenoyl-CoA + 2 Ferricytochrome b5 + 2 H2O | cytosol | - | K10226 | -
rxn11716 | gamma-Linolenoyl-CoA + H2O -> CoA + (6Z,9Z,12Z)-Octadecatrienoic acid | cytosol | - | K01068 or K17360 | -
linoleoyl-CoA,ferrocytochrome-b5:oxygen oxidoreductase (15,16 cis-dehydrogenating) | Linoleoyl-CoA + 2 Ferrocytochrome b5 + Oxygen + 2 H+ -> (9Z,12Z,15Z)-Octadecatrienoyl-CoA + 2 Ferricytochrome b5 + 2 H2O | cytosol | - | K22993 or K23006 | -
rxn11713 | (9Z,12Z,15Z)-Octadecatrienoyl-CoA + H2O -> CoA + (9Z,12Z,15Z)-Octadecatrienoic acid | cytosol | - | K01068 or K17360 | -
alpha-linolenoyl-CoA,ferrocytochrome b5:oxygen oxidoreductase (6,7 cis-dehydrogenating) | (9Z,12Z,15Z)-Octadecatrienoyl-CoA + 2 Ferrocytochrome b5 + Oxygen + 2 H+ -> (6Z,9Z,12Z,15Z)-Octadecatetraenoyl-CoA + 2 Ferricytochrome b5 + 2 H2O | cytosol | - | K10226 | -
oleoyl-CoA hydrolase | Oleoyl-CoA + H2O -> CoA + (9Z)-Octadecenoic acid | cytosol | - | K01068 or K17360 | -
oleoyl-CoA,ferrocytochrome-b5:oxygen oxidoreductase (6,7 cis-dehydrogenating) | Oleoyl-CoA + 2 Ferrocytochrome b5 + Oxygen + 2 H+ -> (6Z,9Z)-Octadecadienoyl-CoA + 2 Ferricytochrome b5 + 2 H2O | cytosol | - | K10226 | -
stearoyl-CoA hydrolase | Stearoyl-CoA + H2O -> CoA + Octadecanoic acid | cytosol | - | K01068 or K17360 | -
R12048 | Stearoyl-CoA + NADPH + H+ + Oxygen -> Oleoyl-CoA + NADP+ + 2 H2O | cytosol | - | K22769 or K22770 | -
rxn11724 | (7Z,10Z,13Z,16Z,19Z)-Docosapentaenoyl-CoA + H2O -> CoA + (7Z,10Z,13Z,16Z,19Z)-Docosapentaenoic acid | cytosol | - | - | -
palmitoyl-CoA,ferrocytochrome-b5:oxygen oxidoreductase (9,10-dehydrogenating) | Palmitoyl-CoA + 2 Ferrocytochrome b5 + Oxygen + 2 H+ -> Palmitoleoyl-CoA + 2 Ferricytochrome b5 + 2 H2O | cytosol | - | K00507 | -
rxn11727 | (11Z,14Z,17Z)-Icosatrienoyl-CoA + H2O -> CoA + Icosatrienoic acid | cytosol | - | - | -
rxn11725 | (11Z,14Z)-Icosadienoyl-CoA + H2O -> CoA + Icosadienoic acid | cytosol | - | - | -
rxn11726 | (7Z,10Z,13Z,16Z)-Docosatetraenoyl-CoA + H2O -> CoA + Adrenic acid | cytosol | - | - | -
rxn11719 | Docosanoyl-CoA + H2O -> CoA + Docosanoic acid | cytosol | - | - | -
(3R,6Z,9Z,12Z,15Z,18Z,21Z)-3-hydroxytetracosahexaenoyl-CoA hydro-lyase | (3R,6Z,9Z,12Z,15Z,18Z,21Z)-3-Hydroxytetracosahexaenoyl-CoA -> (2E,6Z,9Z,12Z,15Z,18Z,21Z)-Tetracosaheptaenoyl-CoA + H2O | cytosol | - | K12405 | -
rxn11721 | Icosenoyl-CoA + H2O -> CoA + Icosenoic acid | cytosol | - | - | -
(4Z,7Z,10Z,13Z,16Z,19Z)-docosahexaenoyl-CoA:acetyl-CoA C-acyltransferase | (4Z,7Z,10Z,13Z,16Z,19Z)-Docosahexaenoyl-CoA + Acetyl-CoA -> CoA + (6Z,9Z,12Z,15Z,18Z,21Z)-3-Oxotetracosahexaenoyl-CoA | cytosol | - | K07513 or K08764 | -
(3R,6Z,9Z,12Z,15Z,18Z)-3-hydroxytetracosapentaenoyl-CoA:NAD+ oxidoreductase | (3R,6Z,9Z,12Z,15Z,18Z)-3-Hydroxytetracosapentaenoyl-CoA + NAD+ -> (6Z,9Z,12Z,15Z,18Z)-3-Oxotetracosapentaenoyl-CoA + NADH + H+ | cytosol | - | K12405 | -
(9Z,12Z,15Z,18Z,21Z)-tetracosapentaenoyl-CoA,ferrocytochrome-b5:oxygen oxidoreductase (6,7 cis-dehydrogenating) | (9Z,12Z,15Z,18Z,21Z)-Tetracosapentaenoyl-CoA + 2 Ferrocytochrome b5 + Oxygen + 2 H+ -> (6Z,9Z,12Z,15Z,18Z,21Z)-Tetracosahexaenoyl-CoA + 2 Ferricytochrome b5 + 2 H2O | cytosol | - | K10226 | -
(6Z,9Z,12Z,15Z,18Z,21Z)-tetracosahexaenoyl-CoA:oxygen 2-oxidoreductase | (6Z,9Z,12Z,15Z,18Z,21Z)-Tetracosahexaenoyl-CoA + Oxygen -> (2E,6Z,9Z,12Z,15Z,18Z,21Z)-Tetracosaheptaenoyl-CoA + Hydrogen peroxide | cytosol | - | K00232 | -
palmitoyl-CoA,ferrocytochrome-b5:oxygen oxidoreductase (6,7 cis-dehydrogenating) | Palmitoyl-CoA + 2 Ferrocytochrome b5 + Oxygen + 2 H+ -> Sapienoyl-CoA + 2 Ferricytochrome b5 + 2 H2O | cytosol | - | K10226 | -
icosenoyl-CoA,ferrocytochrome-b5:oxygen oxidoreductase (8,9 cis-dehydrogenating) | Icosenoyl-CoA + 2 Ferrocytochrome b5 + Oxygen + 2 H+ -> (8Z,11Z)-Icosadienoyl-CoA + 2 Ferricytochrome b5 + 2 H2O | cytosol | - | K10226 | -
(8Z,11Z)-icosadienoyl-CoA,ferrocytochrome-b5:oxygen oxidoreductase (5,6-cis-dehydrogenating) | (8Z,11Z)-Icosadienoyl-CoA + 2 Ferrocytochrome b5 + Oxygen + 2 H+ -> (5Z,8Z,11Z)-Icosatrienoyl-CoA + 2 Ferricytochrome b5 + 2 H2O | cytosol | - | K10224 | -
(9Z,12Z,15Z,18Z)-tetracosatetraenoyl-CoA,ferrocytochrome-b5:oxygen oxidoreductase (6,7 cis-dehydrogenating) | (9Z,12Z,15Z,18Z)-Tetracosatetraenoyl-CoA + 2 Ferrocytochrome b5 + Oxygen + 2 H+ -> (6Z,9Z,12Z,15Z,18Z)-Tetracosapentaenoyl-CoA + 2 Ferricytochrome b5 + 2 H2O | cytosol | - | K10226 | -
(6Z,9Z,12Z,15Z,18Z)-tetracosapentaenoyl-CoA:oxygen 2-oxidoreductase | (6Z,9Z,12Z,15Z,18Z)-Tetracosapentaenoyl-CoA + Oxygen -> (2E,6Z,9Z,12Z,15Z,18Z)-Tetracosahexaenoyl-CoA + Hydrogen peroxide | cytosol | - | K00232 | -
rxn11801 | (13Z,16Z)-Docosadienoyl-CoA + H2O -> CoA + (13Z,16Z)-Docosadienoic acid | cytosol | - | - | -
palmitoyl-CoA hydrolase | Palmitoyl-CoA + H2O -> CoA + Hexadecanoic acid | cytosol | - | K01068 or K01074 or K10804 or K10805 or K10806 or K17360 | -
stearoyl-[acyl-carrier protein],reduced-ferredoxin:oxygen oxidoreductase (9,10 cis-dehydrogenating) | Octadecanoyl-[acyl-carrier protein] + 2 Reduced ferredoxin + Oxygen + 2 H+ -> Oleoyl-[acyl-carrier protein] + 2 Oxidized ferredoxin + 2 H2O | cytosol | - | K03921 or K03922 | -
rxn11722 | Docosenoyl-CoA + H2O -> CoA + Erucic acid | cytosol | - | - | -
icosanoyl-CoA hydrolase | Eicosanoyl-CoA + H2O -> CoA + Icosanoic acid | cytosol | - | K01068 | -
(4Z,7Z,10Z,13Z,16Z)-docosapentaenoyl-CoA:acetyl-CoA C-acyltransferase | (4Z,7Z,10Z,13Z,16Z)-Docosapentaenoyl-CoA + Acetyl-CoA -> CoA + (6Z,9Z,12Z,15Z,18Z)-3-Oxotetracosapentaenoyl-CoA | cytosol | - | K07513 or K08764 | -
(3R,6Z,9Z,12Z,15Z,18Z)-3-hydroxytetracosapentaenoyl-CoA hydro-lyase | (3R,6Z,9Z,12Z,15Z,18Z)-3-Hydroxytetracosapentaenoyl-CoA -> (2E,6Z,9Z,12Z,15Z,18Z)-Tetracosahexaenoyl-CoA + H2O | cytosol | - | K12405 | -
rxn11715 | (4Z,7Z,10Z,13Z,16Z,19Z)-Docosahexaenoyl-CoA + H2O -> CoA + (4Z,7Z,10Z,13Z,16Z,19Z)-Docosahexaenoic acid | cytosol | - | K01068 | -
rxn11720 | Tetracosanoyl-CoA + H2O -> CoA + Tetracosanoic acid | cytosol | - | - | -

Genes: K10226, K10258, K12405, K10251, K10224, K10203, K10245, K10246, K00507, K01068, K10256, K17360, K07513, K08764, K22769, K22770, K10703, K00232, K01074, K10804, K10805, K10806, K03921, K03922, K22993, K23006